CP012830 (sDiegoMart/coralme): Glutamate metabolism
Organism: an organism or community that the file does not name
7 reactions and 8 genes.
The model file names no subsystems; reactions are grouped by the subsystem or pathway that their identifiers have in BiGG, VMH, KEGG or MetaCyc, so a group may be only a fragment of its pathway.

1. Glutaminase (GLUNpp), EC 1.4.1.13, 1.4.7.1, 3.5.1.2, 3.5.1.38, 4.3.3.6, 6.3.4.2, 6.3.5.2, 6.3.5.4, 6.3.5.5
   H2O + L-Glutamine -> Ammonium + L-Glutamate  (periplasm)
   Genes: G_PA14_46970 [AO353_20805]

2. Glutamine synthetase (GLNS), EC 6.3.1.2
   ATP + L-Glutamate + Ammonium -> ADP + Phosphate + H+ + L-Glutamine  (cytosol)
   Genes: G_PA14_67600 [AO353_12170]

3. Glutaminase (GLUN), EC 1.4.1.13, 1.4.7.1, 3.5.1.2, 3.5.1.38, 4.3.3.6, 6.3.4.2, 6.3.5.2, 6.3.5.4, 6.3.5.5
   H2O + L-Glutamine -> L-Glutamate + Ammonium  (cytosol)
   Genes: G_PA14_43320 [AO353_26790] or G_PA14_46970 [AO353_20805]

4. Glutamate Decarboxylase (GLUDC), EC 4.1.1.15, 4.1.1.19
   L-Glutamate + H+ -> CO2 + 4-Aminobutanoate  (cytosol)
   Genes: G_PA14_63990 [AO353_13720]

5. Glutamate dehydrogenase  NAD (GLUDxi), EC 1.4.1.2, 1.4.1.3, 1.4.1.4
   L-Glutamate + H2O + NAD+ -> Ammonium + H+ + NADH + 2-Oxoglutarate  (cytosol)
   Genes: G_PA14_24445 [AO353_22820]

6. Glutamate synthase  NADH2 (GLUSx), EC 1.4.1.14, 1.4.1.13
   H+ + NADH + 2-Oxoglutarate + L-Glutamine -> 2 L-Glutamate + NAD+  (cytosol)
   Genes: G_PA14_05750 [AO353_26575] or (G_PA14_66560 [AO353_12520] and G_PA14_66570 [AO353_12515])

7. Glutamate synthase (NADPH) (GLUSy), EC 1.4.1.13, 1.4.1.14
   H+ + NADPH + 2-Oxoglutarate + L-Glutamine -> 2 L-Glutamate + NADP+  (cytosol)
   Genes: G_PA14_05750 [AO353_26575] or (G_PA14_66560 [AO353_12520] and G_PA14_66570 [AO353_12515])

Genes: G_PA14_67600, G_PA14_63990, G_PA14_24445, G_PA14_43320, G_PA14_46970, G_PA14_05750, G_PA14_66560, G_PA14_66570